Purine metabolism in an organism or community that the file does not name
Subsystem of AAA044N04_SEED_model (celawson87/reverseEcology), a genome-scale metabolic model of an organism or community that the file does not name. It holds 46 reactions and 26 genes.
The model file names no subsystems; reactions are grouped by the subsystem or pathway that their identifiers have in BiGG, VMH, KEGG or MetaCyc, so a group may be only a fragment of its pathway.

reaction | equation | compartment | EC | gene rule | PMID
10-Formyltetrahydrofolate:5'-phosphoribosyl-5-amino-4- | 10-Formyltetrahydrofolate + AICAR <-> Tetrahydrofolate + FAICAR | cytosol_0 | 2.1.2.3 | kb|g.261675.CDS.844 and kb|g.261675.CDS.844 | -
10-Formyltetrahydrofolate:5'-phosphoribosylglycinamide | 10-Formyltetrahydrofolate + GAR <-> H+ + Tetrahydrofolate + N-Formyl-GAR | cytosol_0 | 2.1.2.2 | kb|g.261675.CDS.843 | -
5'-Phosphoribosylformylglycinamide:L-glutamine amido-ligase | ATP + H2O + L-Glutamine + N-Formyl-GAR -> H+ + 5'-Phosphoribosylformylglycinamidine + Phosphate + L-Glutamate + ADP | cytosol_0 | 6.3.5.3 | unknown gene and kb|g.261675.CDS.915 and kb|g.261675.CDS.914 | -
2-(Formamido)-N1-(5-phosphoribosyl)acetamidine cyclo-ligase | ATP + 5'-Phosphoribosylformylglycinamidine <-> H+ + Phosphate + ADP + AIR | cytosol_0 | 6.3.3.1 | kb|g.261675.CDS.918 | -
IMP 1,2-hydrolase (decyclizing) | IMP + H2O <-> FAICAR | cytosol_0 | 3.5.4.10 | kb|g.261675.CDS.844 and kb|g.261675.CDS.844 | -
ATP:GTP 3'-pyrophosphotransferase | ATP + GTP <-> AMP + Guanosine 5'-triphosphate,3'-diphosphate | cytosol_0 | 2.7.6.5 | kb|g.261675.CDS.455 | -
ATP:AMP phosphotransferase | dAMP + ATP <-> dADP + ADP | cytosol_0 | 2.7.4.3 | kb|g.261675.CDS.7 | -
ATP:nucleoside-diphosphate phosphatransferase | ATP + dADP <-> dATP + ADP | cytosol_0 | 2.7.4.6 | kb|g.261675.CDS.1091 | -
2'-Deoxyadenosine 5'-monophosphate phosphohydrolase | dAMP + H2O -> Deoxyadenosine + H+ + Phosphate | cytosol_0 | 3.1.3.5 | kb|g.261675.CDS.589 | -
Deoxyadenosine aminohydrolase | Deoxyadenosine + H+ + H2O -> NH3 + Deoxyinosine | cytosol_0 | 3.5.4.4 | kb|g.261675.CDS.1277 or kb|g.261675.CDS.858 | -
Deoxyinosine:orthophosphate ribosyltransferase | H+ + Deoxyinosine + Phosphate <-> HYXN + deoxyribose-1-phosphate | cytosol_0 | 2.4.2.4 | kb|g.261675.CDS.866 | -
IMP:pyrophosphate phosphoribosyltransferase | HYXN + PRPP -> IMP + PPi | cytosol_0 | 2.4.2.8 | kb|g.261675.CDS.948 | -
IMP:NAD+ oxidoreductase | IMP + H2O + NAD <-> H+ + XMP + NADH | cytosol_0 | 1.1.1.205 | kb|g.261675.CDS.1264 or kb|g.261675.CDS.835 or kb|g.261675.CDS.834 or kb|g.261675.CDS.583 | -
Xanthosine-5'-phosphate:L-glutamine amido-ligase (AMP-forming) | ATP + XMP + H2O + L-Glutamine -> H+ + AMP + GMP + PPi + L-Glutamate | cytosol_0 | 6.3.5.2 | kb|g.261675.CDS.836 | -
ATP:(d)GMP phosphotransferase | ATP + GMP <-> ADP + GDP | cytosol_0 | 2.7.4.8 | kb|g.261675.CDS.481 | -
Guanosine 5'-monophosphate phosphohydrolase | GMP + H2O -> H+ + Phosphate + Guanosine | cytosol_0 | 3.1.3.5 | kb|g.261675.CDS.589 | -
guanosine:orthophosphate ribosyltransferase | H+ + Phosphate + Guanosine <-> Ribose 1-phosphate + Guanine | cytosol_0 | 2.4.2.15 | kb|g.261675.CDS.866 | -
Deoxyguanosine:orthophosphate ribosyltransferase | H+ + Phosphate + Deoxyguanosine <-> Guanine + deoxyribose-1-phosphate | cytosol_0 | 2.4.2.4 | kb|g.261675.CDS.866 | -
GMP:pyrophosphate phosphoribosyltransferase | Guanine + PRPP -> GMP + PPi | cytosol_0 | 2.4.2.7 | kb|g.261675.CDS.948 | -
Guanosine ribohydrolase | H2O + Guanosine <-> Guanine + D-Ribose | cytosol_0 | 3.2.2.8 | kb|g.261675.CDS.861 | -
Adenosine ribohydrolase | H2O + Adenosine <-> D-Ribose + Adenine | cytosol_0 | 3.2.2.8 | kb|g.261675.CDS.861 | -
Inosine ribohydrolase | Inosine + H2O <-> HYXN + D-Ribose | cytosol_0 | 3.2.2.8 | kb|g.261675.CDS.861 | -
Xanthosine ribohydrolase | H2O + Xanthosine <-> D-Ribose + XAN | cytosol_0 | 3.2.2.8 | kb|g.261675.CDS.861 | -
Xanthosine:orthophosphate ribosyltransferase | H+ + Xanthosine + Phosphate <-> Ribose 1-phosphate + XAN | cytosol_0 | 2.4.2.1 | kb|g.261675.CDS.866 | -
XMP:pyrophosphate phosphoribosyltransferase | XAN + PRPP -> XMP + PPi | cytosol_0 | 2.4.2.22 | kb|g.261675.CDS.948 | -
Xanthosine 5'-phosphate phosphohydrolase | H2O + XMP -> H+ + Xanthosine + Phosphate | cytosol_0 | 3.1.3.5 | kb|g.261675.CDS.589 | -
Adenosine:orthophosphate ribosyltransferase | H+ + Adenosine + Phosphate <-> Ribose 1-phosphate + Adenine | cytosol_0 | 2.4.2.1 | kb|g.261675.CDS.866 | -
AMP:pyrophosphate phosphoribosyltransferase | Adenine + PRPP -> AMP + PPi | cytosol_0 | 2.4.2.7 | kb|g.261675.CDS.502 | -
Deoxyadenosine:orthophosphate ribosyltransferase | Deoxyadenosine + H+ + Phosphate <-> Adenine + deoxyribose-1-phosphate | cytosol_0 | 2.4.2.4 | kb|g.261675.CDS.866 | -
inosine:orthophosphate ribosyltransferase | Inosine + H+ + Phosphate <-> Ribose 1-phosphate + HYXN | cytosol_0 | 2.4.2.15 | kb|g.261675.CDS.866 | -
Inosine 5'-monophosphate phosphohydrolase | IMP + H2O -> Inosine + H+ + Phosphate | cytosol_0 | 3.1.3.5 | kb|g.261675.CDS.589 | -
ATP:nucleoside-diphosphate phosphatransferase | ATP + IDP <-> ITP + ADP | cytosol_0 | 2.7.4.6 | kb|g.261675.CDS.1091 | -
5-Phosphoribosylamine:pyrophosphate phosphoribosyltransferase | H2O + L-Glutamine + PRPP -> 5-Phosphoribosylamine + PPi + L-Glutamate | cytosol_0 | 2.4.2.14 | kb|g.261675.CDS.917 | -
ATP:AMP phosphotransferase | AMP + ATP <-> 2 ADP | cytosol_0 | 2.7.4.3 | kb|g.261675.CDS.7 | -
1-(5-Phospho-D-ribosyl)-5-amino-4-imidazolecarboxylate carboxy-lyase | 5'-Phosphoribosyl-4-carboxy-5-aminoimidazole + H+ -> CO2 + AIR | cytosol_0 | 4.1.1.21 | kb|g.261675.CDS.872 or kb|g.261675.CDS.873 | -
2'-Deoxyguanosine 5'-monophosphate phosphohydrolase | dGMP + H2O -> H+ + Phosphate + Deoxyguanosine | cytosol_0 | 3.1.3.5 | kb|g.261675.CDS.589 | -
dGTP triphosphohydrolase | dGTP + H2O <-> H+ + Deoxyguanosine + Triphosphate | cytosol_0 | 3.1.5.1 | kb|g.261675.CDS.212 | -
ATP:(d)GMP phosphotransferase | dGMP + ATP <-> dGDP + ADP | cytosol_0 | 2.7.4.8 | kb|g.261675.CDS.481 | -
ATP:nucleoside-diphosphate phosphatransferase | ATP + dGDP <-> dGTP + ADP | cytosol_0 | 2.7.4.6 | kb|g.261675.CDS.1091 | -
Adenosine 5'-monophosphate phosphohydrolase | AMP + H2O -> H+ + Adenosine + Phosphate | cytosol_0 | 3.1.3.5 | kb|g.261675.CDS.589 | -
ATP:adenosine 5'-phosphotransferase | ATP + Adenosine <-> AMP + ADP | cytosol_0 | 2.7.1.20 | kb|g.261675.CDS.418 | -
Adenosine aminohydrolase | H+ + H2O + Adenosine -> Inosine + NH3 | cytosol_0 | 3.5.4.4 | kb|g.261675.CDS.1277 or kb|g.261675.CDS.858 | -
ATP:nucleoside-diphosphate phosphatransferase | ATP + GDP <-> GTP + ADP | cytosol_0 | 2.7.4.6 | kb|g.261675.CDS.1091 | -
ATP phosphohydrolase (protein-secreting) | ATP + H2O -> H+ + Phosphate + ADP | cytosol_0 | 3.6.3.50 | unknown gene | -
rxn04457 | H+ + 5-Hydroxy-2-oxo-4-ureido-2,5-dihydro-1H-imidazole-5-carboxylate -> CO2 + (R)-Allantoin | cytosol_0 | - | unknown gene | -
rxn04456 | H+ + 5-Hydroxy-2-oxo-4-ureido-2,5-dihydro-1H-imidazole-5-carboxylate -> Allantoin + CO2 | cytosol_0 | 4.1.1.- | unknown gene | -

Genes: kb|g.261675.CDS.918, kb|g.261675.CDS.866, kb|g.261675.CDS.1277, kb|g.261675.CDS.858, kb|g.261675.CDS.844, kb|g.261675.CDS.948, kb|g.261675.CDS.1091, kb|g.261675.CDS.455, kb|g.261675.CDS.7, kb|g.261675.CDS.418, kb|g.261675.CDS.589, kb|g.261675.CDS.481, kb|g.261675.CDS.915, kb|g.261675.CDS.914, kb|g.261675.CDS.861, kb|g.261675.CDS.836, kb|g.261675.CDS.917, kb|g.261675.CDS.1264, kb|g.261675.CDS.835, kb|g.261675.CDS.834, kb|g.261675.CDS.583, kb|g.261675.CDS.872, kb|g.261675.CDS.873, kb|g.261675.CDS.502, kb|g.261675.CDS.843, kb|g.261675.CDS.212